AGORA2 Escherichia coli 2733950: Folate metabolism
Organism: Escherichia coli 2733950
29 reactions and 33 genes.

1. 4-amino-4-deoxychorismate synthase (ADCS), EC 2.6.1.85
   chorismate + L-glutamine -> 4-amino-4-deoxychorismate + L-glutamate  (cytosol)
   Genes: 1125635.3.2231_22.peg or 1125635.3.3928_21.peg

2. 4-aminobenzoate synthase (ADCL), EC 4.1.3.38
   4-amino-4-deoxychorismate -> 4-Aminobenzoate + H+ + Pyruvate  (cytosol)
   Genes: 1125635.3.1567.peg

3. dihydropteroate synthase (DHPS), EC 2.5.1.15
   2-Amino-4-hydroxy-6-hydroxymethyl-7,8-dihydropteridine + 4-Aminobenzoate -> Dihydropteroate + H2O  (cytosol)
   Genes: (WP_000764731.1 or EC2733950_RS19295) or WP_000445249.1

4. dihydrofolate synthase (DHFS), EC 6.3.2.12
   ATP + Dihydropteroate + L-glutamate -> ADP + 7,8-Dihydrofolate + H+ + phosphate  (cytosol)
   Genes: 1125635.3.2806_11_19.peg

5. dihydrofolate reductase (DHFOR2), EC 1.5.1.3
   7,8-Dihydrofolate + NADP+ <-> Folate + NADPH  (cytosol)
   Genes: EC2733950_RS10250 or (EC2733950_RS02160 or WP_001393556.1)

6. Dihydrofolate Reductase (DHFR), EC 1.5.1.3
   7,8-Dihydrofolate + H+ + NADPH <-> NADP+ + 5,6,7,8-Tetrahydrofolate  (cytosol)
   Genes: 1125635.3.418_12.peg

7. 5-Formyltetrahydrofolate:L-glutamate N-formiminotransferase (5MTHFGLUNFT)
   5-formyltetrahydrofolate(2-) + L-glutamate <-> H+ + N-Formyl-L-glutamate + 5,6,7,8-Tetrahydrofolate  (cytosol)
   Genes: WP_000004473.1 or EC2733950_RS00875

8. TetrahydrofolateL-glutamate gamma-ligase (ADP-forming) (FPGS_tm), EC 6.3.2.17
   ATP + L-glutamate + 5,6,7,8-Tetrahydrofolate -> ADP + H+ + phosphate + Tetrahydrofolyl-[Glu](2)  (cytosol)
   Genes: 1125635.3.2806_11_19.peg

9. Glutamate formiminotransferase (EC 2.1.2.5) @ Glutamate formyltransferase (GLUFORT)
   5-Formiminotetrahydrofolate + L-glutamate <-> N-Formimidoyl-L-glutamate + H+ + 5,6,7,8-Tetrahydrofolate  (cytosol)
   Genes: WP_000004473.1 or EC2733950_RS00875

10. Glycine Cleavage System (GLYCL), EC 2.1.2.10
   Glycine + NAD+ + 5,6,7,8-Tetrahydrofolate -> CO2 + 5,10-Methylenetetrahydrofolate + NADH + Ammonium  (cytosol)
   Genes: WP_000173474.1 or EC2733950_RS15085 or WP_001028614.1

11. methylenetetrahydrofolate reductase NADPH2 (METFR), EC 1.5.1.20
   5-Methyltetrahydrofolate + NADP+ <-> 2 H+ + 5,10-Methylenetetrahydrofolate + NADPH  (cytosol)
   Genes: EC2733950_RS23160 or WP_001506460.1

12. Methylenetetrahydrofolate Dehydrogenase (NADP) (MTHFD), EC 1.5.1.5
   5,10-Methylenetetrahydrofolate + NADP+ <-> 5,10-Methenyltetrahydrofolate + NADPH  (cytosol)
   Genes: EC2733950_RS04530 and EC2733950_RS04530

13. aminomethyltransferase (FOMETR)
   5-formyltetrahydrofolate(2-) + H+ <-> H2O + 5,10-Methenyltetrahydrofolate  (cytosol)
   Genes: EC2733950_RS15085 or WP_000173474.1 or WP_001028614.1

14. Methenyltetrahydrofolate Cyclohydrolase (MTHFC), EC 3.5.4.9
   H2O + 5,10-Methenyltetrahydrofolate <-> 10-Formyltetrahydrofolate + H+  (cytosol)
   Genes: EC2733950_RS04530 and EC2733950_RS04530

15. Folylpolyglutamate Synthetase (10Fthf) (FPGS7), EC 6.3.2.17
   10-Formyltetrahydrofolate + ATP + 4 L-glutamate -> 10-formyltetrahydrofolate-[Glu](5) + ADP + 3 H2O + H+ + phosphate  (cytosol)
   Genes: EC2733950_RS14215 and EC2733950_RS14215

16. formyltetrahydrofolate deformylase (FTHFD), EC 3.5.1.10
   10-Formyltetrahydrofolate + H2O -> Formate + H+ + 5,6,7,8-Tetrahydrofolate  (cytosol)
   Genes: EC2733950_RS08555 or WP_000555849.1

17. rxn03005 (THFHL)
   N2-Formyl-N1-(5-phospho-D-ribosyl)glycinamide + 2 H+ + 5,6,7,8-Tetrahydrofolate <-> N1-(5-Phospho-D-ribosyl)glycinamide + H2O + 5,10-Methenyltetrahydrofolate  (cytosol)
   Genes: WP_000173474.1 or EC2733950_RS15085 or WP_001028614.1

18. dihydropteroate synthase (FOLD3), EC 2.5.1.15
   2-Amino-4-hydroxy-6-hydroxymethyl-7,8-dihydropteridine diphosphate + 4-Aminobenzoate -> Dihydropteroate + Diphosphate  (cytosol)
   Genes: 1125635.3.3813.peg

19. alkaline phosphatase (Dihydroneopterin) (AKP1), EC 3.1.3.1
   7,8-dihydroneopterin 3-triphosphate(4-) + 3 H2O -> Dihydroneopterin + 2 H+ + 3 phosphate  (cytosol)
   Genes: EC2733950_RS03760 or WP_001505736.1

20. dihydroneopterin aldolase (DHNPA), EC 4.1.2.25
   Dihydroneopterin -> 2-Amino-4-hydroxy-6-hydroxymethyl-7,8-dihydropteridine + glycolaldehyde  (cytosol)
   Genes: 1125635.3.3684_7.peg

21. 2-amino-4-hydroxy-6-hydroxymethyldihydropteridine diphosphokinase (HPPK), EC 2.7.6.3
   2-Amino-4-hydroxy-6-hydroxymethyl-7,8-dihydropteridine + ATP -> 2-Amino-4-hydroxy-6-hydroxymethyl-7,8-dihydropteridine diphosphate + AMP + H+  (cytosol)
   Genes: 1125635.3.521.peg

22. Meso-diaminopimelate D-dehydrogenase (DAPMDH), EC 1.4.1.16
   meso-2,6-Diaminoheptanedioate + H2O + NADP+ <-> H+ + L-2-Amino-6-oxopimelate + NADPH + Ammonium  (cytosol)
   Genes: 1125635.3.3337.peg

23. Dihydroneopterin triphosphate pyrophosphatase (DNTPPA), EC 3.6.1.-
   7,8-dihydroneopterin 3-triphosphate(4-) + H2O -> Dihydroneopterin monophosphate + H+ + Diphosphate  (cytosol)

24. Dihydroneopterin monophosphate dephosphorylase (DNMPPA), EC 3.6.1.-
   Dihydroneopterin monophosphate + H2O -> Dihydroneopterin + phosphate  (cytosol)

25. 5-Formethyltetrahydrofolate Cyclo-Ligase (FTHFCL), EC 6.3.3.2
   5-formyltetrahydrofolate(2-) + ATP -> ADP + 5,10-Methenyltetrahydrofolate + phosphate  (cytosol)
   Genes: EC2733950_RS17240 or WP_001426031.1

26. GTP 7, 8-8, 9-Dihydrolase (r0120), EC 3.5.4.16
   GTP + H2O -> Formamidopyrimidine nucleoside triphosphate  (cytosol)
   Genes: EC2733950_RS13355 or (EC2733950_RS21615 or WP_001506405.1)

27. Formamidopyrimidine Nucleoside Triphosphate 7, 8-8, 9-Dihydrolase (r0775), EC 3.5.4.16
   Formamidopyrimidine nucleoside triphosphate + H2O -> 2,5-Diaminopyrimidine nucleoside triphosphate + Formate + H+  (cytosol)
   Genes: EC2733950_RS13355 or (WP_001506405.1 or EC2733950_RS21615)

28. GTP 7, 8-8, 9-Dihydrolase (r0777), EC 3.5.4.16
   2,5-Diaminopyrimidine nucleoside triphosphate -> 2,5-Diamino-6-(5-triphosphoryl-3,4-trihydroxy-2-oxopentyl)- amino-4-oxopyrimidine  (cytosol)
   Genes: EC2733950_RS13355 or (WP_001506405.1 or EC2733950_RS21615)

29. 2-Amino-4-Hydroxy-6- (Erythro-1, 2, 3-Trihydroxypropyl) Dihydropteridine Triphosphate 7, 8-8, 9-Dihydrolase (r0708), EC 3.5.4.16
   7,8-dihydroneopterin 3-triphosphate(4-) + H2O -> 2,5-Diamino-6-(5-triphosphoryl-3,4-trihydroxy-2-oxopentyl)- amino-4-oxopyrimidine  (cytosol)
   Genes: EC2733950_RS13355 or (EC2733950_RS21615 or WP_001506405.1)